Glycine and Serine Metabolism in an organism or community that the file does not name
Subsystem of iEco1345_Sakai (brunopalau/BIO334), a genome-scale metabolic model of an organism or community that the file does not name. It holds 14 reactions and 16 genes.

1. D-serine dehydrogenase (r_DSERDHR)
   D-Serine + NADP+ <-> 2-Aminomalonate semialdehyde + H+ + NADPH  (cytosol)
   Genes: ECs4843

2. L-serine dehydrogenase (r_LSERDHR)
   L-Serine + NADP+ <-> 2-Aminomalonate semialdehyde + H+ + NADPH  (cytosol)
   Genes: ECs4843

3. glycerate kinase (r_GLYCK2), EC 2.7.1.31
   ATP + (R)-Glycerate -> H+ + ADP + D-Glycerate 2-phosphate  (cytosol)
   Genes: ECs4002

4. N-methyltryptophan oxidase (r_MTRPOX), EC 1.5.3.2
   H2O + O2 + N-Methyltryptophan -> L-Tryptophan + Hydrogen peroxide + Formaldehyde  (cytosol)
   Genes: ECs4719

5. phosphoglycerate dehydrogenase (r_PGCD), EC 1.1.1.95
   3-Phospho-D-glycerate + NAD+ -> 3-Phosphohydroxypyruvate + H+ + NADH  (cytosol)
   Genes: ECs3784

6. phosphoserine transaminase (r_PSERT), EC 2.6.1.52
   L-Glutamate + 3-Phosphohydroxypyruvate -> O-Phospho-L-serine + 2-Oxoglutarate  (cytosol)
   Genes: ECs4438

7. phosphoserine phosphatase (L-serine) (r_PSP_L), EC 3.1.3.3
   O-Phospho-L-serine + H2O -> L-Serine + Phosphate  (cytosol)
   Genes: ECs5346

8. glycine hydroxymethyltransferase, reversible (r_GHMT2R), EC 2.1.2.1
   L-Serine + 5,6,7,8-Tetrahydrofolate <-> Glycine + 5,10-Methylenetetrahydrofolate + H2O  (cytosol)
   Genes: ECs3417

9. glycine C-acetyltransferase (r_GLYAT), EC 2.3.1.29
   Acetyl-CoA + Glycine <-> L-2-Amino-3-oxobutanoate + CoA  (cytosol)
   Genes: ECs4495

10. L-serine deaminase (r_SERD_L), EC 4.3.1.17
   L-Serine -> Ammonium + Pyruvate  (cytosol)
   Genes: ECs3992 or ECs2523 or ECs3657 or ECs4645

11. phospho-L-serine phosphatase (periplasmic) (r_PSP_LPP)
   H2O + O-Phospho-L-serine -> Phosphate + L-Serine  (periplasm)
   Genes: ECs5037

12. sarcosine oxidase (r_SARCOX), EC 1.5.3.1
   H2O + Sarcosine + O2 -> Glycine + Hydrogen peroxide + Formaldehyde  (cytosol)
   Genes: ECs4720

13. D-serine deaminase (r_SERD_D)
   D-Serine -> Ammonium + Pyruvate  (cytosol)
   Genes: ECs3245

14. L-threonine dehydrogenase (r_THRD), EC 1.1.1.103
   NAD+ + L-Threonine -> H+ + L-2-Amino-3-oxobutanoate + NADH  (cytosol)
   Genes: ECs4494

Genes: ECs4843, ECs3417, ECs4495, ECs4002, ECs4719, ECs3784, ECs4438, ECs5346, ECs5037, ECs4720, ECs3245, ECs3992, ECs2523, ECs3657, ECs4645, ECs4494